A KEGG organism pathway
Organism: Ruminococcaceae bacterium CPB6 (Prokaryotes > Bacteria > Clostridia > unclassified Oscillospiraceae)
Derived from the reference map by orthology, which does not show that the pathway is active here.

Reaction sequence 1 (genes listed for only part of it):
1. IMP => Xanthosine 5'-phosphate. IMP + NAD+ + H2O <=> Xanthosine 5'-phosphate + NADH + H+ (R01130, EC 1.1.1.205). Catalysed by IMP dehydrogenase: B6259_10170.
2. Xanthosine 5'-phosphate => GMP. ATP + Xanthosine 5'-phosphate + Ammonia <=> AMP + Diphosphate + GMP (R01230, EC 6.3.5.2). Catalysed by GMP synthase (glutamine-hydrolysing): B6259_04090. Alternatively: ATP + Xanthosine 5'-phosphate + L-Glutamine + H2O <=> AMP + Diphosphate + GMP + L-Glutamate (R01231, EC 6.3.5.2). Catalysed by GMP synthase (glutamine-hydrolysing): B6259_04090.
3. GMP <=> GDP. ATP + GMP <=> ADP + GDP (R00332, EC 2.7.4.8). Catalysed by guanylate kinase: B6259_04915.
4. GDP <=> GTP. Reaction R00330. No gene is listed for this step.

Reaction sequence 2 (genes listed for only part of it):
1. IMP => N6-(1,2-Dicarboxyethyl)-AMP. GTP + IMP + L-Aspartate <=> GDP + Orthophosphate + N6-(1,2-Dicarboxyethyl)-AMP (R01135, EC 6.3.4.4). Catalysed by adenylosuccinate synthase: B6259_04085.
2. N6-(1,2-Dicarboxyethyl)-AMP => AMP. N6-(1,2-Dicarboxyethyl)-AMP <=> Fumarate + AMP (R01083, EC 4.3.2.2). Catalysed by adenylosuccinate lyase: B6259_04080.
3. AMP <=> ADP. ATP + AMP <=> 2 ADP (R00127, EC 2.7.4.3). Catalysed by adenylate kinase: B6259_08715.
4. ADP <=> ATP. Reaction R00331. No gene is listed for this step.

Reaction sequence 3 (genes listed for only part of it):
1. UMP <=> UDP. ATP + UMP <=> ADP + UDP (R00158, EC 2.7.4.22). Catalysed by uridylate kinase: B6259_05410.
2. UDP <=> UTP. Reaction R00156. No gene is listed for this step.
3. UTP => CTP. ATP + UTP + Ammonia <=> ADP + Orthophosphate + CTP (R00571, EC 6.3.4.2). Catalysed by CTP synthase: B6259_05820. Alternatively: ATP + UTP + L-Glutamine + H2O <=> ADP + Orthophosphate + CTP + L-Glutamate (R00573, EC 6.3.4.2). Catalysed by CTP synthase: B6259_05820.
4. CTP <=> CDP. Reaction R00570. No gene is listed for this step.

Reaction sequence 4 (genes listed for only part of it):
1. UDP <=> dUDP. Reaction R02018. No gene is listed for this step.
2. dUDP <=> dUTP. Reaction R02331. No gene is listed for this step.
3. dUTP => dUMP. dUTP + H2O <=> dUMP + Diphosphate (R02100, EC 3.6.1.23). Catalysed by dUTP diphosphatase: B6259_00285.
4. dUMP => dTMP. 5,10-Methylenetetrahydrofolate + dUMP + NADPH + H+ <=> Tetrahydrofolate + dTMP + NADP+ (R06613, EC 2.1.1.148). Catalysed by thymidylate synthase (FAD): B6259_02885.
5. dTMP => dTDP. ATP + dTMP <=> ADP + dTDP (R02094, EC 2.7.4.9). Catalysed by dTMP kinase: B6259_02890.
6. dTDP <=> dTTP. Reaction R02093. No gene is listed for this step.

Further reactions:
* Adenosine => Inosine. Adenosine + H2O <=> Inosine + Ammonia (R01560, EC 3.5.4.4). Catalysed by purine-nucleoside/S-methyl-5'-thioadenosine phosphorylase / adenosine deaminase: B6259_06425.
* Inosine <=> Hypoxanthine. Inosine + Orthophosphate <=> Hypoxanthine + alpha-D-Ribose 1-phosphate (R01863, EC 2.4.2.1). Catalysed by purine-nucleoside phosphorylase: B6259_06735; purine-nucleoside phosphorylase: B6259_05880; purine-nucleoside/S-methyl-5'-thioadenosine phosphorylase / adenosine deaminase: B6259_06425.
* Guanosine <=> Guanine. Guanosine + Orthophosphate <=> Guanine + alpha-D-Ribose 1-phosphate (R02147, EC 2.4.2.1). Catalysed by purine-nucleoside phosphorylase: B6259_06735; purine-nucleoside phosphorylase: B6259_05880; purine-nucleoside/S-methyl-5'-thioadenosine phosphorylase / adenosine deaminase: B6259_06425.
* Hypoxanthine => IMP. IMP + Diphosphate <=> Hypoxanthine + 5-Phospho-alpha-D-ribose 1-diphosphate (R01132, EC 2.4.2.8). Catalysed by hypoxanthine phosphoribosyltransferase: B6259_07730.
* dGTP => Deoxyguanosine. dGTP + H2O <=> Deoxyguanosine + Triphosphate (R01856, EC 3.1.5.1). Catalysed by dGTPase: B6259_02360.
* dGMP => Deoxyguanosine. dGMP + H2O <=> Deoxyguanosine + Orthophosphate (R01968, EC 3.1.3.89). Catalysed by 5'-deoxynucleotidase: B6259_00180.
* Deoxyguanosine <=> Guanine. Deoxyguanosine + Orthophosphate <=> Guanine + 2-Deoxy-D-ribose 1-phosphate (R01969, EC 2.4.2.1). Catalysed by purine-nucleoside phosphorylase: B6259_06735; purine-nucleoside phosphorylase: B6259_05880.
* Guanine => GMP. GMP + Diphosphate <=> Guanine + 5-Phospho-alpha-D-ribose 1-diphosphate (R01229, EC 2.4.2.8). Catalysed by hypoxanthine phosphoribosyltransferase: B6259_07730.
* dGMP <=> dGDP. ATP + dGMP <=> ADP + dGDP (R02090, EC 2.7.4.8). Catalysed by guanylate kinase: B6259_04915.
* Uracil => UMP. UMP + Diphosphate <=> Uracil + 5-Phospho-alpha-D-ribose 1-diphosphate (R00966, EC 2.4.2.9). Catalysed by uracil phosphoribosyltransferase: B6259_03515.
* Uridine => UMP. ATP + Uridine <=> ADP + UMP (R00964, EC 2.7.1.48). Catalysed by uridine kinase: B6259_01975, B6259_07420.
* Uridine => UMP. GTP + Uridine <=> GDP + UMP (R00968, EC 2.7.1.48). Catalysed by uridine kinase: B6259_01975, B6259_07420.
* Uridine <=> Uracil. Uridine + Orthophosphate <=> Uracil + alpha-D-Ribose 1-phosphate (R01876, EC 2.4.2.2). Catalysed by pyrimidine-nucleoside phosphorylase: B6259_02725.
* Cytidine => CMP. ATP + Cytidine <=> ADP + CMP (R00513, EC 2.7.1.48). Catalysed by uridine kinase: B6259_01975, B6259_07420.
* CMP <=> CDP. ATP + CMP <=> ADP + CDP (R00512, EC 2.7.4.25). Catalysed by CMP/dCMP kinase: B6259_05665.
* Cytidine => CMP. GTP + Cytidine <=> GDP + CMP (R00517, EC 2.7.1.48). Catalysed by uridine kinase: B6259_01975, B6259_07420.
* Cytidine => Uridine. Cytidine + H2O <=> Uridine + Ammonia (R01878, EC 3.5.4.5). Catalysed by cytidine deaminase: B6259_06200.
* Cytidine <=> Cytosine. Cytidine + Orthophosphate <=> Cytosine + alpha-D-Ribose 1-phosphate (R02296, EC 2.4.2.2). Catalysed by pyrimidine-nucleoside phosphorylase: B6259_02725.
* dUMP => dUDP. ATP + dUMP <=> ADP + dUDP (R02098, EC 2.7.4.9). Catalysed by dTMP kinase: B6259_02890.
* dUMP => Deoxyuridine. dUMP + H2O <=> Deoxyuridine + Orthophosphate (R02102, EC 3.1.3.89). Catalysed by 5'-deoxynucleotidase: B6259_00180.
* dCMP => Deoxycytidine. dCMP + H2O <=> Deoxycytidine + Orthophosphate (R01664, EC 3.1.3.89). Catalysed by 5'-deoxynucleotidase: B6259_00180.
* dCMP <=> dCDP. ATP + dCMP <=> ADP + dCDP (R01665, EC 2.7.4.25). Catalysed by CMP/dCMP kinase: B6259_05665.
* Deoxycytidine => Deoxyuridine. Deoxycytidine + H2O <=> Deoxyuridine + Ammonia (R02485, EC 3.5.4.5). Catalysed by cytidine deaminase: B6259_06200.
* dCTP => dUTP. dCTP + H2O <=> dUTP + Ammonia (R02325, EC 3.5.4.13). Catalysed by dCTP deaminase: B6259_01800.
* dTMP => Thymidine. dTMP + H2O <=> Thymidine + Orthophosphate (R01569, EC 3.1.3.89). Catalysed by 5'-deoxynucleotidase: B6259_00180.
* Thymidine <=> Thymine. Thymidine + Orthophosphate <=> Thymine + 2-Deoxy-D-ribose 1-phosphate (R01570, EC 2.4.2.2). Catalysed by pyrimidine-nucleoside phosphorylase: B6259_02725.
* dTTP => dTMP. dTTP + H2O <=> dTMP + Diphosphate (R11323, EC 3.6.1.9). Catalysed by nucleoside triphosphate diphosphatase: B6259_07405.
* Adenosine <=> Adenine. Adenosine + Orthophosphate <=> Adenine + alpha-D-Ribose 1-phosphate (R01561, EC 2.4.2.1). Catalysed by purine-nucleoside phosphorylase: B6259_06735; purine-nucleoside phosphorylase: B6259_05880; purine-nucleoside/S-methyl-5'-thioadenosine phosphorylase / adenosine deaminase: B6259_06425.
* Xanthine => Xanthosine 5'-phosphate. Xanthosine 5'-phosphate + Diphosphate <=> Xanthine + 5-Phospho-alpha-D-ribose 1-diphosphate (R02142, EC 2.4.2.8). Catalysed by hypoxanthine phosphoribosyltransferase: B6259_07730.
* Xanthosine <=> Xanthine. Xanthosine + Orthophosphate <=> Xanthine + alpha-D-Ribose 1-phosphate (R02297, EC 2.4.2.1). Catalysed by purine-nucleoside phosphorylase: B6259_06735; purine-nucleoside phosphorylase: B6259_05880.
* ATP => AMP. ATP + H2O <=> AMP + Diphosphate (R00087, EC 3.6.1.9). Catalysed by nucleoside triphosphate diphosphatase: B6259_07405.
* ATP => dATP. ATP + Formate <=> dATP + CO2 + H2O (R11634, EC 1.1.98.6). Catalysed by ribonucleoside-triphosphate reductase (formate): B6259_00230.
* GTP => GMP. GTP + H2O <=> GMP + Diphosphate (R00426, EC 3.6.1.9). Catalysed by nucleoside triphosphate diphosphatase: B6259_07405.
* GTP => dGTP. GTP + Formate <=> dGTP + CO2 + H2O (R11633, EC 1.1.98.6). Catalysed by ribonucleoside-triphosphate reductase (formate): B6259_00230.
* UTP => UMP. UTP + H2O <=> UMP + Diphosphate (R00662, EC 3.6.1.9). Catalysed by nucleoside triphosphate diphosphatase: B6259_07405.
* UTP => dUTP. UTP + Formate <=> dUTP + CO2 + H2O (R11635, EC 1.1.98.6). Catalysed by ribonucleoside-triphosphate reductase (formate): B6259_00230.
* CTP => CMP. CTP + H2O <=> CMP + Diphosphate (R00515, EC 3.6.1.9). Catalysed by nucleoside triphosphate diphosphatase: B6259_07405.
* CTP => dCTP. CTP + Formate <=> dCTP + CO2 + H2O (R11636, EC 1.1.98.6). Catalysed by ribonucleoside-triphosphate reductase (formate): B6259_00230.
* XTP => Xanthosine 5'-phosphate. XTP + H2O <=> Xanthosine 5'-phosphate + Diphosphate (R02720, EC 3.6.1.66). Catalysed by XTP/dITP diphosphohydrolase: B6259_05735.
* dITP => 2'-Deoxyinosine 5'-phosphate. dITP + H2O <=> 2'-Deoxyinosine 5'-phosphate + Diphosphate (R03531, EC 3.6.1.66). Catalysed by XTP/dITP diphosphohydrolase: B6259_05735.
* 2'-Deoxyinosine 5'-phosphate => Deoxyinosine. 2'-Deoxyinosine 5'-phosphate + H2O <=> Deoxyinosine + Orthophosphate (R12958, EC 3.1.3.89). Catalysed by 5'-deoxynucleotidase: B6259_00180.
* Deoxyinosine <=> Hypoxanthine. Deoxyinosine + Orthophosphate <=> Hypoxanthine + 2-Deoxy-D-ribose 1-phosphate (R02748, EC 2.4.2.1). Catalysed by purine-nucleoside phosphorylase: B6259_06735; purine-nucleoside phosphorylase: B6259_05880.
* dAMP <=> dADP. ATP + dAMP <=> ADP + dADP (R01547, EC 2.7.4.3). Catalysed by adenylate kinase: B6259_08715.
* dAMP => Deoxyadenosine. dAMP + H2O <=> Deoxyadenosine + Orthophosphate (R02088, EC 3.1.3.89). Catalysed by 5'-deoxynucleotidase: B6259_00180.
* Deoxyadenosine <=> Adenine. Deoxyadenosine + Orthophosphate <=> Adenine + 2-Deoxy-D-ribose 1-phosphate (R02557, EC 2.4.2.1). Catalysed by purine-nucleoside phosphorylase: B6259_06735; purine-nucleoside phosphorylase: B6259_05880.

This pathway is Nucleotide metabolism - Ruminococcaceae bacterium CPB6.
KEGG pathway rbp01232
Class: Pathway map
